S. cerevisiae genome-scale model (desmondlun/MOST): Glutamate metabolism (aminosugars metabolism)
Organism: an organism or community that the file does not name
21 reactions.

- N-acetyl-D-glucosamine 1-phosphate ⇌ N-acetyl-D-glucosamine 6-phosphate in the cytosol. Phosphoacetylglucosamine mutase (EC 5.4.2.3), no gene assigned.
- acetyl-CoA + D-glucosamine 6-phosphate ⇌ CoA + N-acetyl-D-glucosamine 6-phosphate in the cytosol. Glucosamine 6-phosphate N-acetyltransferase (EC 2.3.1.4), no gene assigned.
- N-acetyl-D-glucosamine 1-phosphate + UTP ⇌ diphosphate + UDP-N-acetyl-D-galactosamine in the cytosol. UDP-N-acetylglucosamine pyrophosphorylase (EC 2.7.7.23), no gene assigned.
- UDP-N-acetyl-D-galactosamine → chitin + UDP in the cytosol. Chitin synthase 3 (EC 2.4.1.16), no gene assigned.
- UDP-N-acetyl-D-galactosamine → chitin + UDP in the cytosol. Chitin synthase 2 (EC 2.4.1.16), no gene assigned.
- UDP-N-acetyl-D-galactosamine → chitin + UDP in the cytosol. Chitin synthase 1 (EC 2.4.1.16), no gene assigned.
- L-glutamate 5-semialdehyde + NADP(+) → glutamate + NADPH in the mitochondria. Delta-1-pyrroline-5-carboxylate dehydrogenase, mitochondrial (EC 1.5.1.12), no gene assigned.
- (S)-1-pyrroline-5-carboxylate + NAD(+) → glutamate + NADH in the mitochondria. Hypothetical enzyme, no gene assigned.
- L-glutamate → gamma-aminobutyrate + CO2 in the cytosol. Glutamate decarboxylase (EC 4.1.1.15), no gene assigned.
- 2-oxoglutarate + gamma-aminobutyrate → L-glutamate + succinate semialdehyde in the cytosol. 4-aminobutyrate aminotransferase (EC 2.6.1.19), no gene assigned.
- L-glutamate + NAD(+) → 2-oxoglutarate + NADH + NH3 in the cytosol. NAD-specific glutamate dehydrogenase (EC 1.4.1.2), no gene assigned.
- 2-oxoglutarate + L-glutamine + NADH → 2 L-glutamate + NAD(+) in the cytosol. Glutamate synthase [NADH] (EC 1.4.1.14), no gene assigned.
- ATP + L-glutamate + NH3 → ADP + L-glutamine + phosphate in the cytosol. Glutamine synthetase (EC 6.3.1.2), no gene assigned.
- beta-D-fructofuranose 6-phosphate + L-glutamine → D-glucosamine 6-phosphate + L-glutamate in the cytosol. Glucosamine--fructose-6-phosphate aminotransferase [isomerizing] (EC 2.6.1.16), no gene assigned.
- D-glucosamine 6-phosphate ⇌ D-glucosamine 1-phosphate in the cytosol. Phosphoacetylglucosamine mutase (EC 5.4.2.3), no gene assigned.
- D-glucosamine 6-phosphate → beta-D-fructofuranose 6-phosphate + NH3 in the cytosol. Glucosamine-6-phosphate deaminase (EC 5.3.1.10), no gene assigned.
- L-glutamine → L-glutamate + NH3 in the cytosol. Glutaminase A (EC 3.5.1.2), no gene assigned.
- L-glutamine → L-glutamate + NH3 in the cytosol. Glutaminase B (EC 3.5.1.2), no gene assigned.
- 2-oxoglutarate + NADPH + NH3 → L-glutamate + NADP(+) in the cytosol. NADP-specific glutamate dehydrogenase 2 (EC 1.4.1.4), no gene assigned.
- NADP(+) + succinate semialdehyde → NADPH + succinate in the cytosol. Succinate-semialdehyde dehydrogenase [NADP+] (EC 1.2.1.16), no gene assigned.
- 2-oxoglutarate + NADPH + NH3 → L-glutamate + NADP(+) in the cytosol. NADP-specific glutamate dehydrogenase 1 (EC 1.4.1.4), no gene assigned.